Path2Models BMID000000142278: Glutathione metabolism
Organism: Amphibacillus xylanus (strain ATCC 51415 / DSM 6626 / JCM 7361 / LMG 17667 / NBRC 15112 / Ep01)
4 reactions and 4 genes.
The model assigns no subsystems; reactions are grouped by the KEGG pathway of their KEGG reaction, so a group may be only a fragment of its pathway. Arrows are two-way because the pipeline did not curate directions.

1. 6-phospho-D-gluconate:NADP+ 2-oxidoreductase (decarboxylating), EC 1.1.1.-, 1.1.1.44
   CO(2) + D-ribulose 5-phosphate(2-) + NADPH ⇌ 6-phosphonatooxy-D-gluconate + NADP(+)  (intracellular)
   Genes: AXY_05910

2. D-glucose-6-phosphate:NADP+ 1-oxidoreductase, EC 1.1.1.49
   H(+) + 6-O-phosphono-D-glucono-1,5-lactone + NADPH ⇌ NADP(+) + beta-D-glucose 6-phosphate(2-)  (intracellular)
   Genes: AXY_05930

3. Isocitrate:NADP+ oxidoreductase (decarboxylating), EC 1.1.1.42
   CO(2) + 2-oxoglutarate + NADPH ⇌ NADP(+) + isocitrate(3-)  (intracellular)
   Genes: AXY_09360

4. L-glutamate:L-cysteine gamma-ligase (ADP-forming), EC 6.3.2.2
   H(+) + L-gamma-glutamyl-L-cysteinate(1-) + ADP + phosphate ⇌ ATP + L-cysteine zwitterion + L-glutamate  (intracellular)
   Genes: AXY_05720